One subsystem of iCyj826 (Fxe/biomodels), a genome-scale metabolic model of an organism or community that the file does not name: 5 reactions and 3 genes.
The model file names no subsystems; reactions are grouped by the subsystem or pathway that their identifiers have in BiGG, VMH, KEGG or MetaCyc, so a group may be only a fragment of its pathway.

1. rxn03691, EC 5.5.1.1
   H+ + 3-Chloro-cis,cis-muconate <=> CO2 + Cl- + Protoanemonin  (cytosol)
   Genes: Cyan7822_0117

2. rxn03671, EC 3.8.1.5
   H2O + 2,4,5-Trichloro-2,5-cyclohexadiene-1-ol <=> H+ + Cl- + 2,5-Dichloro-2,5-cyclohexadiene-1,4-diol  (cytosol)
   Genes: Cyan7822_5683 or Cyan7822_6597

3. 1,3,4,6-Tetrachloro-1,4-cyclohexadiene chlorohydrolase, EC 3.8.1.5
   H2O + 1,3,4,6-Tetrachloro-1,4-cyclohexadiene <=> H+ + Cl- + 2,4,5-Trichloro-2,5-cyclohexadiene-1-ol  (cytosol)
   Genes: Cyan7822_5683 or Cyan7822_6597

4. beta-hexachlorocyclohexane halidohydrolase, EC 3.8.1.5
   H2O + beta-BHC <=> H+ + Cl- + beta-2,3,4,5,6-Pentachlorocyclohexanol  (cytosol)
   Genes: Cyan7822_5683 or Cyan7822_6597

5. beta-2,3,4,5,6-Pentachlorocyclohexanol halidohydrolase, EC 3.8.1.5
   H2O + beta-2,3,4,5,6-Pentachlorocyclohexanol <=> H+ + Cl- + beta-2,3,5,6-Tetrachloro-1,4-cyclohexanediol  (cytosol)
   Genes: Cyan7822_5683 or Cyan7822_6597

Subsystem: Chlorocyclohexane and chlorobenzene degradation